. (ModelSEED/MicrobiomeNotebooks): Porphyrin and chlorophyll metabolism
Organism: Blautia hansenii DSM 20583
33 reactions and 20 genes.
The model file names no subsystems; reactions are grouped by the subsystem or pathway that their identifiers have in BiGG, VMH, KEGG or MetaCyc, so a group may be only a fragment of its pathway.

1. S-Adenosyl-L-methionine:precorrin-4 C20-methyltransferase (rxn02775_c0), EC 2.1.1.130
   S-Adenosyl-L-methionine + Precorrin 2 ⇌ S-Adenosyl-homocysteine + H+ + Precorrin 3A  (cytosol)
   Genes: KPMKPI_07795

2. cobalt-precorrin-4 methyltransferase (rxn04048_c0), EC 2.1.1.133
   S-Adenosyl-L-methionine + Cobalt-precorrin 4 ⇌ S-Adenosyl-homocysteine + H+ + Cobalt-precorrin 5  (cytosol)
   Genes: KPMKPI_07790

3. S-adenosyl-L-methionine:precorrin-4 C11 methyltransferase (rxn03514_c0), EC 2.1.1.133
   S-Adenosyl-L-methionine + Precorrin 4 ⇌ S-Adenosyl-homocysteine + H+ + Precorrin 5  (cytosol)
   Genes: KPMKPI_07790

4. S-adenosyl-L-methionine:cobalt-precorrin-5B (C1)-methyltransferase (rxn07587_c0), EC 2.1.1.195
   S-Adenosyl-L-methionine + Cobalt-precorrin 5B ⇌ S-Adenosyl-homocysteine + H+ + Cobalt-precorrin 6  (cytosol)
   Genes: KPMKPI_07800

5. S-Adenosyl-L-methionine:precorrin-3B C17-methyltransferase (rxn03513_c0), EC 2.1.1.131
   S-Adenosyl-L-methionine + Precorrin 3B ⇌ S-Adenosyl-homocysteine + 2 H+ + Precorrin 4  (cytosol)
   Genes: KPMKPI_07780

6. precorrin-3B C17-methyltransferase (rxn04047_c0), EC 2.1.1.131
   S-Adenosyl-L-methionine + Cobalt-precorrin 3 ⇌ S-Adenosyl-homocysteine + Cobalt-precorrin 4  (cytosol)
   Genes: KPMKPI_07780

7. rxn07588 (rxn07588_c0), EC 2.1.1.-, 2.1.1.132
   S-Adenosyl-L-methionine + Cobalt-precorrin 6B ⇌ S-Adenosyl-homocysteine + H+ + Cobalt-precorrin 7  (cytosol)
   Genes: KPMKPI_07775

8. S-adenosyl-L-methionine:cobalt-factor-II C20-methyltransferase (rxn14270_c0), EC 2.1.1.151
   S-Adenosyl-L-methionine + Cobalt-precorrin 2 ⇌ S-Adenosyl-homocysteine + H+ + Cobalt-factor III  (cytosol)
   Genes: KPMKPI_07795

9. S-adenosyl-L-methionine:precorrin-7 C15-methyltransferase (C-12-decarboxylating) (rxn07589_c0), EC 2.1.1.196
   S-Adenosyl-L-methionine + Cobalt-precorrin 7 → CO2 + S-Adenosyl-homocysteine + Cobalt-precorrin 8  (cytosol)
   Genes: KPMKPI_07775

10. precorrin-8X methylmutase (rxn04052_c0), EC 5.4.1.2, 5.4.99.60
   2 H+ + Cobalt-precorrin 8 ⇌ Cobyrinate  (cytosol)
   Genes: KPMKPI_07725

11. cobyrinate:L-glutamine amido-ligase (ADP-forming) (rxn06979_c0), EC 6.3.5.11
   2 H2O + 2 ATP + 2 L-Glutamine + Cobyrinate → 2 ADP + 2 Phosphate + 2 L-Glutamate + 2 H+ + Cob(II)yrinate diamide  (cytosol)
   Genes: KPMKPI_07770

12. S-adenosyl-L-methionine:cobalt-precorrin-7 C5-methyltransferase (rxn39860_c0), EC 2.1.1.289
   S-Adenosyl-L-methionine + Cobalt-precorrin 7 → S-Adenosyl-homocysteine + H+ + Cobalt-precorrin 8  (cytosol)
   Genes: KPMKPI_07775

13. precorrin-6A reductase (rxn04050_c0), EC 1.3.1.54
   NADPH + H+ + Cobalt-precorrin 6 ⇌ NADP + Cobalt-precorrin 6B  (cytosol)
   Genes: KPMKPI_07775

14. cobalt-precorrin 5A acylhydrolase (rxn07586_c0), EC 3.7.1.12
   H2O + Cobalt-precorrin 5 ⇌ Acetaldehyde + Cobalt-precorrin 5B  (cytosol)
   Genes: KPMKPI_07785 or KPMKPI_07785

15. ATP:cob(I)yrinic acid-a,c-diamide Cobeta-adenosyltransferase (rxn03535_c0), EC 2.5.1.17
   ATP + H+ + Cob(I)yrinate diamide → Triphosphate + Adenosyl cobyrinate diamide  (cytosol)
   Genes: KPMKPI_13570

16. ATP:cob(I)alamin Co-beta-adenosyltransferase (rxn01084_c0), EC 2.5.1.17
   ATP + Cbl ⇌ Calomide + Triphosphate  (cytosol)
   Genes: KPMKPI_13570

17. Adenosylcobalamin 5'-phosphate synthase (rxn03538_c0), EC 2.7.8.26
   alpha-Ribazole + Adenosylcobinamide-GDP ⇌ H+ + GMP + Calomide  (cytosol)
   Genes: KPMKPI_07755

18. adenosylcobyric acid synthase (glutamine-hydrolysing) (rxn03540_c0), EC 6.3.5.10
   4 H2O + 4 ATP + 4 L-Glutamine + Adenosyl cobyrinate diamide → 4 ADP + 4 Phosphate + 4 L-Glutamate + 4 H+ + Adenosylcobyric acid  (cytosol)
   Genes: KPMKPI_07730

19. adenosylcobyric acid:(R)-1-aminopropan-2-yl phosphate ligase (rxn04384_c0), EC 6.3.1.10
   ATP + (R)-1-Aminopropan-2-yl phosphate + Adenosylcobyric acid → ADP + Phosphate + H+ + Adenosyl cobinamide phosphate  (cytosol)
   Genes: KPMKPI_07740

20. Adenosyl cobinamide phosphate guanyltransferase (rxn03537_c0), EC 2.7.7.62
   GTP + Adenosyl cobinamide phosphate → PPi + H+ + Adenosylcobinamide-GDP  (cytosol)
   Genes: KPMKPI_07760

21. adenosylcobyric acid:(R)-1-aminopropan-2-ol ligase (ADP-forming) (rxn05054_c0), EC 6.3.1.10
   ATP + 1-Aminopropan-2-ol + Adenosylcobyric acid → ADP + Phosphate + H+ + Adenosyl cobinamide  (cytosol)
   Genes: KPMKPI_07740

22. Adenosyl cobinamide kinase (rxn03536_c0), EC 2.7.1.156
   ATP + Adenosyl cobinamide → ADP + H+ + Adenosyl cobinamide phosphate  (cytosol)
   Genes: KPMKPI_07750 or KPMKPI_07760

23. rxn04413 (rxn04413_c0), EC 2.7.1.156
   GTP + Adenosyl cobinamide → GDP + H+ + Adenosyl cobinamide phosphate  (cytosol)
   Genes: KPMKPI_07750 or KPMKPI_07760

24. 5-aminolevulinate hydro-lyase (adding 5-aminolevulinate and cyclizing; porphobilinogen-forming) (rxn00029_c0), EC 4.2.1.24
   2 5-Aminolevulinate → 2 H2O + H+ + Porphobilinogen  (cytosol)
   Genes: KPMKPI_07665

25. porphobilinogen:(4-[2-carboxyethyl]-3-[carboxymethyl]pyrrol-2-yl)methyltransferase (hydrolysing) (rxn00060_c0), EC 2.5.1.61, 4.3.1.8
   H2O + 4 Porphobilinogen → 4 NH3 + Hydroxymethylbilane  (cytosol)
   Genes: KPMKPI_07675

26. Hydroxymethylbilane hydro-lyase(cyclizing) (rxn02264_c0), EC 4.2.1.75
   Hydroxymethylbilane ⇌ H2O + UroporphyrinogenIII  (cytosol)
   Genes: KPMKPI_07670

27. L-threonine-O-3-phosphate carboxy-lyase (rxn04385_c0), EC 4.1.1.81
   H+ + L-Threonine phosphate → CO2 + (R)-1-Aminopropan-2-yl phosphate  (cytosol)
   Genes: KPMKPI_07735

28. (S)-4-Amino-5-oxopentanoate 4,5-aminomutase (rxn01629_c0), EC 5.4.3.8
   5-Aminolevulinate ⇌ L-Glutamate1-semialdehyde  (cytosol)
   Genes: KPMKPI_07660

29. ATP:cobinamide Cobeta-adenosyltransferase (rxn05029_c0), EC 2.5.1.17
   ATP + H+ + Cobinamide → Triphosphate + Adenosyl cobinamide  (cytosol)
   Genes: KPMKPI_13570

30. Nicotinate-nucleotide:dimethylbenzimidazole phospho-D-ribosyltransferase (rxn02897_c0), EC 2.4.2.21
   Nicotinate ribonucleotide + Dimethylbenzimidazole ⇌ H+ + Niacin + alpha-Ribazole 5'-phosphate  (cytosol)
   Genes: KPMKPI_07765

31. alpha-ribazole 5-phosphate phosphatase (rxn03150_c0), EC 3.1.3.73
   H2O + alpha-Ribazole 5'-phosphate → Phosphate + alpha-Ribazole  (cytosol)

32. Precorrin 8X 11,12-methylmutase (rxn03512_c0), EC 5.4.1.2, 5.4.99.61
   3 H+ + Precorrin 8 ⇌ Hydrogenobyrinate  (cytosol)
   Genes: KPMKPI_07725

33. precorrin-6Y:NADP+ oxidoreductase (rxn03492_c0), EC 1.3.1.54
   NADP + Precorrin 6B ⇌ NADPH + H+ + Precorrin 6A  (cytosol)
   Genes: KPMKPI_07775